Folate biosynthesis in Senegalimassilia anaerobia (metagenomic species pangenome msp_1009)
Subsystem of Gut microbiome atlas model msp_1009, a genome-scale metabolic model of Senegalimassilia anaerobia (metagenomic species pangenome msp_1009). It holds 12 reactions.
The model file names no subsystems; reactions are grouped by the subsystem or pathway that their identifiers have in BiGG, VMH, KEGG or MetaCyc, so a group may be only a fragment of its pathway.

1. GTP 7,8-8,9-dihydrolase (rxn00302), EC 3.5.4.16
   H2O + GTP -> Formamidopyrimidine nucleoside triphosphate  (cytosol)

2. Formamidopyrimidine nucleoside triphosphate 7,8-8,9-dihydrolase (rxn03419), EC 3.5.4.16
   H2O + Formamidopyrimidine nucleoside triphosphate <-> Formate + H+ + 2,5-Diaminopyrimidine nucleoside triphosphate  (cytosol)

3. GTP 7,8-8,9-dihydrolase (rxn03421), EC 3.5.4.16, 6.-.-.-
   2,5-Diaminopyrimidine nucleoside triphosphate <-> 2,5-Diamino-6-(5'-triphosphoryl-3',4'-trihydroxy-2'-oxopentyl)- amino-4-oxopyrimidine  (cytosol)

4. 2-Amino-4-hydroxy-6-(erythro-1,2,3-trihydroxypropyl) (rxn03174), EC 3.5.4.16
   2,5-Diamino-6-(5'-triphosphoryl-3',4'-trihydroxy-2'-oxopentyl)- amino-4-oxopyrimidine -> H2O + 7,8-Dihydroneopterin 3'-triphosphate  (cytosol)

5. 2-Amino-4-hydroxy-6-(erythro-1,2,3-trihydroxypropyl) (rxn02986), EC 4.2.3.12
   7,8-Dihydroneopterin 3'-triphosphate <-> H+ + Triphosphate + 6-Pyruvoyltetrahydropterin  (cytosol)

6. 2-Amino-4-hydroxy-6-(erythro-1,2,3-trihydroxypropyl) (rxn03167), EC 3.1.3.1
   3 H2O + 7,8-Dihydroneopterin 3'-triphosphate -> 3 Phosphate + 3 H+ + Dihydroneopterin  (cytosol)

7. chorismate:L-glutamine aminotransferase (rxn01257), EC 2.6.1.85
   L-Glutamine + Chorismate -> L-Glutamate + ADC  (cytosol)

8. Tetrahydrofolate:L-glutamate gamma-ligase (ADP-forming) (rxn00689), EC 6.3.2.17
   ATP + L-Glutamate + Tetrahydrofolate -> ADP + Phosphate + H+ + THF-L-glutamate  (cytosol)

9. 7,8-dihydropteroate:L-glutamate ligase (ADP-forming) (rxn01603), EC 6.3.2.12, 6.3.2.17
   ATP + L-Glutamate + Dihydropteroate -> ADP + Phosphate + H+ + Dihydrofolate  (cytosol)

10. 4-amino-4-deoxychorismate pyruvate-lyase (rxn03841), EC 4.1.3.38
   ADC -> Pyruvate + H+ + ABEE  (cytosol)

11. 2-Amino-4-hydroxy-6-hydroxymethyl-7,8-dihydropteridine:4- (rxn02200), EC 2.5.1.15
   ABEE + 6-hydroxymethyl dihydropterin -> H2O + Dihydropteroate  (cytosol)

12. 2-Amino-4-hydroxy-6-hydroxymethyl-7,8-dihydropteridine- (rxn02201), EC 2.5.1.15
   ABEE + 2-Amino-4-hydroxy-6-hydroxymethyl-7-8-dihydropteridinediphosphate -> PPi + Dihydropteroate  (cytosol)